A KEGG organism pathway
Organism: Serratia sp. AS13 (Prokaryotes > Bacteria > Enterobacteria > Serratia)
The steps and any description are KEGG's general ones. This genome's genes are matched to them by orthology.

## Reaction sequence 1
(1) UDP-glucose => UDP-glucuronate. UDP-glucose + H2O + 2 NAD+ <=> UDP-glucuronate + 2 NADH + 2 H+ (R00286, EC 1.1.1.22). Catalysed by UDPglucose 6-dehydrogenase: SerAS13_2741.
(2) UDP-glucuronate <=> UDP-D-galacturonate (R01385, EC 5.1.3.6). Catalysed by UDP-glucuronate 4-epimerase: SerAS13_2740.

## Reaction sequence 2 (genes listed for only part of it)
(1) Ascorbate => L-Ascorbate 6-phosphate. Protein N(pi)-phospho-L-histidine + Ascorbate <=> Protein histidine + L-Ascorbate 6-phosphate (R07671, EC 2.7.1.194). Catalysed by ascorbate PTS system EIIA or EIIAB component: SerAS13_2208; ascorbate PTS system EIIB component: SerAS13_2212; ascorbate PTS system EIIC component: SerAS13_2211.
(2) L-Ascorbate 6-phosphate => 3-Dehydro-L-gulonate 6-phosphate. Reaction R07677. No gene is listed for this step.
(3) 3-Dehydro-L-gulonate 6-phosphate => L-Xylulose 5-phosphate. 3-Dehydro-L-gulonate 6-phosphate + H+ <=> L-Xylulose 5-phosphate + CO2 (R07125, EC 4.1.1.85). Catalysed by 3-dehydro-L-gulonate-6-phosphate decarboxylase: SerAS13_4144.
(4) L-Xylulose 5-phosphate => L-Ribulose 5-phosphate. L-Ribulose 5-phosphate <=> L-Xylulose 5-phosphate (R03244, EC 5.1.3.22). Catalysed by L-ribulose-5-phosphate 3-epimerase: SerAS13_4145.
(5) L-Ribulose 5-phosphate <=> D-Xylulose 5-phosphate (R05850, EC 5.1.3.4). Catalysed by L-ribulose-5-phosphate 4-epimerase: SerAS13_2641, SerAS13_4146.

## Further reactions
  L-Gulonate <=> L-Gulono-1,4-lactone. L-Gulono-1,4-lactone + H2O <=> L-Gulonate (R02933, EC 3.1.1.17). Catalysed by gluconolactonase: SerAS13_4139.
  2,5-Dioxopentanoate <=> 2-Oxoglutarate. 2,5-Dioxopentanoate + NADP+ + H2O <=> 2-Oxoglutarate + NADPH + H+ (R00264, EC 1.2.1.26). Catalysed by 2,5-dioxopentanoate dehydrogenase: SerAS13_1785.
  D-Galacturonate => D-Galactaro-1,5-lactone. D-Galacturonate + NAD+ <=> D-Galactaro-1,5-lactone + NADH + H+ (R10841, EC 1.1.1.203). Catalysed by uronate dehydrogenase: SerAS13_0084.
  L-Galactonate => D-Tagaturonate. L-Galactonate + NAD+ <=> D-Tagaturonate + NADH + H+ (R12146, EC 1.1.1.414). Catalysed by L-galactonate 5-dehydrogenase: SerAS13_1389.
  3-Dehydro-L-gulonate <=> (4R,5S)-4,5,6-Trihydroxy-2,3-dioxohexanoate. 3-Dehydro-L-gulonate + NAD+ <=> (4R,5S)-4,5,6-Trihydroxy-2,3-dioxohexanoate + NADH + H+ (R02637, EC 1.1.1.130). Catalysed by 3-dehydro-L-gulonate 2-dehydrogenase: SerAS13_4140.
  3-Dehydro-L-gulonate <=> (4R,5S)-4,5,6-Trihydroxy-2,3-dioxohexanoate. 3-Dehydro-L-gulonate + NADP+ <=> (4R,5S)-4,5,6-Trihydroxy-2,3-dioxohexanoate + NADPH + H+ (R02639, EC 1.1.1.130). Catalysed by 3-dehydro-L-gulonate 2-dehydrogenase: SerAS13_4140.
  3-Dehydro-L-gulonate => 3-Dehydro-L-gulonate 6-phosphate. 3-Dehydro-L-gulonate + ATP <=> 3-Dehydro-L-gulonate 6-phosphate + ADP (R07127, EC 2.7.1.53). Catalysed by L-xylulokinase: SerAS13_4143.

This pathway is Ascorbate and aldarate metabolism - Serratia sp. AS13.
KEGG pathway sra00053
Class: Metabolism > Carbohydrate metabolism

## Modules complete in this genome
  UDP-GlcA/GalA biosynthesis, UDP-Glc => UDP-GlcA => UDP-GalA (M00999)
